Cardiolipin Biosynthesis CL(14:0/14:0/18:0/18:1(11Z)) (SMP0082718, PW083736)

Organism: Caenorhabditis elegans
Category: Metabolic

Description:
Cardiolipin (CL) is an important component of the inner mitochondrial membrane where it constitutes about 20% of the total lipid composition. It is essential for the optimal function of numerous enzymes that are involved in mitochondrial energy metabolism (Wikipedia). Cardiolipin biosynthesis occurs mainly in the mitochondria, but there also exists an alternative synthesis route for CDP-diacylglycerol that takes place in the endoplasmic reticulum. This second route may supplement this pathway. All membrane-localized enzymes are coloured dark green in the image. First, dihydroxyacetone phosphate (or glycerone phosphate) from glycolysis is used by the cytosolic enzyme glycerol-3-phosphate dehydrogenase [NAD(+)] to synthesize sn-glycerol 3-phosphate. Second, the mitochondrial outer membrane enzyme glycerol-3-phosphate acyltransferase esterifies an acyl-group to the sn-1 position of sn-glycerol 3-phosphate to form 1-acyl-sn-glycerol 3-phosphate (lysophosphatidic acid or LPA). Third, the enzyme 1-acyl-sn-glycerol-3-phosphate acyltransferase converts LPA into phosphatidic acid (PA or 1,2-diacyl-sn-glycerol 3-phosphate) by esterifying an acyl-group to the sn-2 position of the glycerol backbone. PA is then transferred to the inner mitochondrial membrane to continue cardiolipin synthesis. Fourth, magnesium-dependent phosphatidate cytidylyltransferase catalyzes the conversion of PA into CDP-diacylglycerol. Fifth, CDP-diacylglycerol--glycerol-3-phosphate 3-phosphatidyltransferase synthesizes phosphatidylglycerophosphate (PGP). Sixth, phosphatidylglycerophosphatase and protein-tyrosine phosphatase dephosphorylates PGP to form phosphatidylglycerol (PG). Last, cardiolipin synthase catalyzes the synthesis of cardiolipin by transferring a phosphatidyl group from a second CDP-diacylglycerol to PG.

Proteins:
Probable glycerol-3-phosphate dehydrogenase 2 (gpdh-2, P34517); Probable cardiolipin synthase (CMP-forming) (crls-1, O01916); Uncharacterized protein (F13D11.3, Q19388); CDP-diacylglycerol--glycerol-3-phosphate 3-phosphatidyltransferase (pgs-1, Q9BL79); Phosphatidate cytidylyltransferase (cdgs-1, P53439); Putative 1-acyl-sn-glycerol-3-phosphate acyltransferase acl-1 (acl-1, Q93841); Probable glycerol-3-phosphate acyltransferase, mitochondrial (acl-6, Q22949)

Metabolites:
CDP-DG(14:0/14:0); CDP-DG(18:0/18:1(11Z)); CL(14:0/14:0/18:0/18:1(11Z)); Coenzyme A; Cytidine monophosphate; Cytidine triphosphate; Dihydroxyacetone phosphate; Glycerol 3-phosphate; Hydrogen Ion; LPA(14:0/0:0); NAD; NADH; PA(14:0/14:0); PG(14:0/14:0); PGP(14:0/14:0); Phosphate; Pyrophosphate; Tetradecanoyl-CoA; Water

Reactions and transport:
1. NADH + Dihydroxyacetone phosphate + Hydrogen Ion => NAD + Glycerol 3-phosphate; catalysed by Glycerol-3-phosphate dehydrogenase [NAD(+)], cytoplasmic (gpdh-2)
2. Tetradecanoyl-CoA + Glycerol 3-phosphate => Coenzyme A + LPA(14:0/0:0); catalysed by Probable glycerol-3-phosphate acyltransferase, mitochondrial (acl-6)
3. LPA(14:0/0:0) + Tetradecanoyl-CoA => Coenzyme A + PA(14:0/14:0); catalysed by Putative 1-acyl-sn-glycerol-3-phosphate acyltransferase acl-1 (acl-1)
4. Transport: PA(14:0/14:0) [Mitochondrial Outer Membrane] => PA(14:0/14:0) [Mitochondrial Inner Membrane]
5. PA(14:0/14:0) + Cytidine triphosphate => CDP-DG(14:0/14:0) + Pyrophosphate; catalysed by Phosphatidate cytidylyltransferase (cdgs-1); EC 2.7.7.41
6. CDP-DG(14:0/14:0) + Glycerol 3-phosphate => Cytidine monophosphate + PGP(14:0/14:0); catalysed by CDP-diacylglycerol--glycerol-3-phosphate 3-phosphatidyltransferase (pgs-1); EC 2.7.8.5
7. Water + PGP(14:0/14:0) => PG(14:0/14:0) + Phosphate; catalysed by Uncharacterized protein (F13D11.3)
8. PG(14:0/14:0) + CDP-DG(18:0/18:1(11Z)) => Cytidine monophosphate + CL(14:0/14:0/18:0/18:1(11Z)); catalysed by Probable cardiolipin synthase (CMP-forming) (crls-1)

Linked pathways:
Glycolysis via Dihydroxyacetone phosphate